SRR9275007.asm1 (Gibbons-Lab/2021_microbiome_course_data): ATP-driven transport
Organism: an organism or community that the file does not name
12 reactions and 14 genes.
The model file names no subsystems; reactions are grouped by the subsystem or pathway that their identifiers have in BiGG, VMH, KEGG or MetaCyc, so a group may be only a fragment of its pathway.

1. L-arginine transport via ABC system (ARGabc), EC 3.6.3.21
   L-Arginine [extracellular space] + ATP [cytosol] + H2O [cytosol] => ADP [cytosol] + L-Arginine [cytosol] + H+ [cytosol] + Phosphate [cytosol]
   Genes: k141_28_34 or k141_37_111 or k141_37_57 or (k141_28_33 and k141_37_111) or (k141_28_33 and k141_37_110 and k141_37_111)

2. L-asparagine transport via ABC system (ASNabc)
   L-Asparagine [extracellular space] + ATP [cytosol] + H2O [cytosol] => ADP [cytosol] + L-Asparagine [cytosol] + H+ [cytosol] + Phosphate [cytosol]
   Genes: k141_28_34 or k141_37_111 or k141_37_57

3. Glycine transport via ABC system (GLYabc)
   ATP [cytosol] + Glycine [extracellular space] + H2O [cytosol] => ADP [cytosol] + Glycine [cytosol] + H+ [cytosol] + Phosphate [cytosol]
   Genes: k141_28_34 or k141_37_111 or k141_37_57

4. L-lysine transport via ABC system (LYSabc), EC 3.6.3.21
   ATP [cytosol] + H2O [cytosol] + L-Lysine [extracellular space] => ADP [cytosol] + H+ [cytosol] + L-Lysine [cytosol] + Phosphate [cytosol]
   Genes: k141_28_34 or k141_37_111 or k141_37_54 or k141_37_57

5. NAabc
   ATP [cytosol] + H2O [cytosol] + Sodium [extracellular space] => ADP [cytosol] + H+ [cytosol] + Sodium [cytosol] + Phosphate [cytosol]
   Genes: k141_32_155 or k141_53_108

6. NO3abc
   ATP [cytosol] + H2O [cytosol] + Nitrate [extracellular space] => ADP [cytosol] + H+ [cytosol] + Nitrate [cytosol] + Phosphate [cytosol]
   Genes: k141_37_29

7. PHEabc
   ATP [cytosol] + H2O [cytosol] + L-Phenylalanine [extracellular space] => ADP [cytosol] + H+ [cytosol] + L-Phenylalanine [cytosol] + Phosphate [cytosol]
   Genes: k141_28_34 or k141_37_111 or k141_37_57

8. Raffinose transport via ABC system (import) (RAFFabc)
   ATP [cytosol] + H2O [cytosol] + Raffinose [extracellular space] => ADP [cytosol] + H+ [cytosol] + Phosphate [cytosol] + Raffinose [cytosol]
   Genes: k141_32_118

9. L-serine transport via ABC system (SERabc)
   ATP [cytosol] + H2O [cytosol] + L-Serine [extracellular space] => ADP [cytosol] + H+ [cytosol] + Phosphate [cytosol] + L-Serine [cytosol]
   Genes: k141_28_34 or k141_37_111 or k141_37_57

10. L-threonine transport via ABC system (THRabc)
   ATP [cytosol] + H2O [cytosol] + L-Threonine [extracellular space] => ADP [cytosol] + H+ [cytosol] + Phosphate [cytosol] + L-Threonine [cytosol]
   Genes: k141_28_34 or k141_37_111 or k141_37_57 or (k141_32_200 and k141_32_201 and k141_32_202 and k141_32_203)

11. TRPabc
   ATP [cytosol] + H2O [cytosol] + L-Tryptophan [extracellular space] => ADP [cytosol] + H+ [cytosol] + Phosphate [cytosol] + L-Tryptophan [cytosol]
   Genes: k141_28_34 or k141_37_111 or k141_37_57

12. TYRabc
   ATP [cytosol] + H2O [cytosol] + L-Tyrosine [extracellular space] => ADP [cytosol] + H+ [cytosol] + Phosphate [cytosol] + L-Tyrosine [cytosol]
   Genes: k141_28_34 or k141_37_111 or k141_37_57

Genes: k141_28_34, k141_37_111, k141_37_57, k141_28_33, k141_37_110, k141_37_54, k141_32_155, k141_53_108, k141_37_29, k141_32_118, k141_32_200, k141_32_201, k141_32_202, k141_32_203